Fructose and mannose metabolism in an organism or community that the file does not name
Subsystem of CL_bin_2_pep (JianfengLiu1/Biohydrogen_GEMs_iMeta), a genome-scale metabolic model of an organism or community that the file does not name. It holds 6 reactions and 3 genes.
The model file names no subsystems; reactions are grouped by the subsystem or pathway that their identifiers have in BiGG, VMH, KEGG or MetaCyc, so a group may be only a fragment of its pathway.

1. A6PAG
   ATP + D-Galactose => ADP + D-Galactose 6-phosphate + H+  (cytosol)

2. CD6P
   CTP + D-Fructose 6-phosphate => CDP + D-Fructose 1,6-bisphosphate + H+  (cytosol)
   Genes: CL_bin_2_GM001604

3. D Fructose 1 phosphate D glyceraldehyde 3 phosphate lyase (FBA2), EC 4.1.2.13
   D-Fructose 1-phosphate <=> Dihydroxyacetone phosphate + D-Glyceraldehyde  (cytosol)
   Genes: CL_bin_2_GM000003

4. ID6P
   D-Fructose 6-phosphate + ITP => D-Fructose 1,6-bisphosphate + H+ + IDP  (cytosol)
   Genes: CL_bin_2_GM001604

5. Mannose 1 phosphate guanylyltransferase (MAN1PT), EC 2.7.7.13
   GTP + H+ + D-Mannose 1-phosphate => GDP-D-mannose + Diphosphate  (cytosol)
   Genes: CL_bin_2_GM000339

6. UTP:D-fructose-6-phosphate 1-phosphotransferase EC:2.7.1.11 (r0191)
   D-Fructose 6-phosphate + UTP => D-Fructose 1,6-bisphosphate + H+ + UDP  (cytosol)
   Genes: CL_bin_2_GM001604

Genes: CL_bin_2_GM001604, CL_bin_2_GM000003, CL_bin_2_GM000339